. (ModelSEED/MicrobiomeNotebooks): Fructose and mannose metabolism
Organism: Collinsella stercoris DSM 13279
3 reactions and 10 genes.
The model file names no subsystems; reactions are grouped by the subsystem or pathway that their identifiers have in BiGG, VMH, KEGG or MetaCyc, so a group may be only a fragment of its pathway.

reaction | equation | compartment | EC | gene rule | PMID
rxn06578_c0: Protein-N(pai)-phosphohistidine:sugar N(pai)-phosphotransferase | L-Sorbose + Protein N-pros-phosphohistidine <-> L-Sorbose 1P + Protein histidine | cytosol | 2.7.1.69 | NCAOKI_00485 or NCAOKI_02250 or NCAOKI_04180 or NCAOKI_04345 or NCAOKI_05475 or NCAOKI_07680 | -
rxn01492_c0: ATP:D-fructose-1-phosphate 6-phosphotransferase | ATP + D-fructose-1-phosphate -> ADP + H+ + D-fructose-1,6-bisphosphate | cytosol | 2.7.1.56 | NCAOKI_05520 and NCAOKI_09250 | -
rxn01870_c0: D-Fructose 1-phosphate D-glyceraldehyde-3-phosphate-lyase | D-fructose-1-phosphate <-> Glycerone-phosphate + D-Glyceraldehyde | cytosol | 4.1.2.13 | NCAOKI_00790 or NCAOKI_02775 | -